Glycine, serine and threonine metabolism in Gemella morbillorum
Subsystem of 29391.22 (emmamglass/ProbioticsAndWomensHealth), a genome-scale metabolic model of Gemella morbillorum. It holds 12 reactions and 15 genes.
The model file names no subsystems; reactions are grouped by the subsystem or pathway that their identifiers have in BiGG, VMH, KEGG or MetaCyc, so a group may be only a fragment of its pathway.
Gene identifiers with a prefix, such as fnc:HMPREF0946_01282, appear to be sequence matches in KEGG and can belong to other species.

1. 5,10-Methylenetetrahydrofolate:glycine hydroxymethyltransferase (rxn38130_c), EC 2.1.2.1
   L-Serine + Tetrahydrofolate <-> Glycine + H2O + 5-10-Methylenetetrahydrofolate  (cytosol)
   Genes: fnc:HMPREF0946_01282 or gmo:NCTC11323_00596

2. L-Serine Ammonia-Lyase (rxn32961_c), EC 4.2.1.13, 4.3.1.17, 4.3.1.19
   L-Serine -> NH3 + Pyruvate  (cytosol)
   Genes: gmo:NCTC11323_00691 or gmo:NCTC11323_00690

3. R09800 (rxn16641_c), EC 3.5.4.44
   Ectoine + H2O <-> (2S)-2-acetamido-4-aminobutanoate  (cytosol)
   Genes: bfd:NCTC4823_03387

4. Cdp-Diacylglycerol:L-Serine 3-Phosphatidyltransferase (rxn06044_c), EC 2.7.8.8
   L-Serine + CDP-diacylglycerol <-> CMP + H+ + ps_BS  (cytosol)
   Genes: gmo:NCTC11323_00362

5. ATP:L-homoserine O-phosphotransferase (rxn38153_c), EC 2.7.1.39
   L-Homoserine + ATP -> ADP + H+ + O-Phospho-L-homoserine  (cytosol)
   Genes: gmo:NCTC11323_00297

6. O-Phospho-L-homoserine phospho-lyase (adding water) (rxn31088_c), EC 4.2.3.1, 4.2.99.2
   O-Phospho-L-homoserine + H2O -> L-Threonine + Phosphate  (cytosol)
   Genes: gmo:NCTC11323_00298 or ths:TES1_0052

7. Aspartate Kinase (rxn27724_c), EC 2.7.2.4
   ATP + L-Aspartate <-> ADP + 4-Phospho-L-aspartate  (cytosol)
   Genes: gmo:NCTC11323_00300

8. Aspartate-Semialdehyde Dehydrogenase (rxn33374_c), EC 1.2.1.11
   4-Phospho-L-aspartate + NADPH + H+ <-> L-Aspartate4-semialdehyde + NADP + Phosphate  (cytosol)
   Genes: gmo:NCTC11323_00296 or kci:CKCE_0405

9. L-2,4-diaminobutyrate:2-oxoglutarate 4-aminotransferase (rxn04786_c), EC 2.6.1.-, 2.6.1.76
   L-Glutamate + L-Aspartate4-semialdehyde <-> L-2,4-Diaminobutyrate + 2-Oxoglutarate  (cytosol)
   Genes: thk:CCZ27_04215

10. Homoserine Dehydrogenase (rxn27933_c), EC 1.1.1.3
   NAD + L-Homoserine <-> NADH + H+ + L-Aspartate4-semialdehyde  (cytosol)
   Genes: gmo:NCTC11323_00299

11. Homoserine Dehydrogenase (rxn27932_c), EC 1.1.1.3
   NADP + L-Homoserine <-> NADPH + H+ + L-Aspartate4-semialdehyde  (cytosol)
   Genes: gmo:NCTC11323_00299

12. dihydrolipoylprotein:NAD+ oxidoreductase (rxn30386_c), EC 1.8.1.4
   Dihydrolipolprotein + NAD <-> Lipoylprotein + NADH + H+  (cytosol)
   Genes: gmo:NCTC11323_01401

Genes: gmo:NCTC11323_00298, ths:TES1_0052, fnc:HMPREF0946_01282, gmo:NCTC11323_00596, gmo:NCTC11323_00691, gmo:NCTC11323_00690, gmo:NCTC11323_00296, kci:CKCE_0405, bfd:NCTC4823_03387, gmo:NCTC11323_00362, thk:CCZ27_04215, gmo:NCTC11323_00297, gmo:NCTC11323_00300, gmo:NCTC11323_00299, gmo:NCTC11323_01401